bin15_SPAdes_re-assembly_contigs.fa_assembly.RAST.mdl (vicru93/Community-scale-metabolic-modelling-in-AD): superpathway of chorismate metabolism
Organism: an organism or community that the file does not name
3 reactions.
The model file names no subsystems; reactions are grouped by the subsystem or pathway that their identifiers have in BiGG, VMH, KEGG or MetaCyc, so a group may be only a fragment of its pathway.

1. 1,4-dihydroxy-2-naphthoate octaprenyltransferase (rxn08333_c0), EC 2.5.1.74
   1-4-Dihydroxy-2-naphthoate + Farnesylfarnesylgeraniol -> CO2 + PPi + 2-Demethylmenaquinol 8  (cytosol)

2. 5-demethylubiquinone-8 methyltransferase (rxn08353_c0), EC 2.1.1.64
   2-Octaprenyl-3-methyl-5-hydroxy-6-methoxy-1,4-benzoquinol + S-Adenosyl-L-methionine -> S-Adenosyl-homocysteine + H+ + Ubiquinol-8  (cytosol)

3. 2-Octaprenyl-6-methoxy-benzoquinol methylase (rxn09039_c0), EC 2.1.1.201
   S-Adenosyl-L-methionine + 2-Octaprenyl-6-methoxy-1,4-benzoquinol -> S-Adenosyl-homocysteine + H+ + 2-Octaprenyl3-methyl-6-methoxy- 1,4-benzoquinol  (cytosol)